Pathway: Metabolic pathways - Sphingomonas sp. MM-1 (part 1 of 8)
KEGG pathway sphm01100
Organism: Sphingomonas sp. MM-1 (Prokaryotes > Bacteria > Alphaproteobacteria > Sphingomonas)
The steps and any description are KEGG's general ones. This genome's genes are matched to them by orthology.
Class: Pathway map

Fatty acid biosynthesis, elongation (module M00083, complete in this genome):
(1) Acetyl-[acyl-carrier protein] + Malonyl-[acyl-carrier protein] <=> Acetoacetyl-[acp]. Acetyl-[acyl-carrier protein] + Malonyl-[acyl-carrier protein] <=> Acetoacetyl-[acp] + CO2 + Acyl-carrier protein (R04355, EC 2.3.1.179). Catalysed by 3-oxoacyl-[acyl-carrier-protein] synthase II: G432_01795.
(2) Acetoacetyl-[acp] <=> (3R)-3-Hydroxybutanoyl-[acyl-carrier protein]. (3R)-3-Hydroxybutanoyl-[acyl-carrier protein] + NADP+ <=> Acetoacetyl-[acp] + NADPH + H+ (R04533, EC 1.1.1.100). Catalysed by 3-oxoacyl-[acyl-carrier protein] reductase: G432_01050, G432_01805, G432_04840, G432_05395, G432_16295, G432_16465, G432_16585, G432_16945.
(3) (3R)-3-Hydroxybutanoyl-[acyl-carrier protein] <=> But-2-enoyl-[acyl-carrier protein]. (3R)-3-Hydroxybutanoyl-[acyl-carrier protein] <=> But-2-enoyl-[acyl-carrier protein] + H2O (R04428, EC 4.2.1.59). Catalysed by 3-hydroxyacyl-[acyl-carrier-protein] dehydratase: G432_04240.
(4) But-2-enoyl-[acyl-carrier protein] <=> Butyryl-[acp]. Butyryl-[acp] + NAD+ <=> But-2-enoyl-[acyl-carrier protein] + NADH + H+ (R04429, EC 1.3.1.9). Catalysed by enoyl-[acyl-carrier protein] reductase I: G432_15220; enoyl-[acyl-carrier protein] reductase II: G432_17550. Alternatively: Butyryl-[acp] + NADP+ <=> But-2-enoyl-[acyl-carrier protein] + NADPH + H+ (R04430, EC 1.3.1.10). Catalysed by enoyl-[acyl-carrier protein] reductase I: G432_15220.
(5) Butyryl-[acp] + Malonyl-[acyl-carrier protein] <=> 3-Oxohexanoyl-[acp]. Butyryl-[acp] + Malonyl-[acyl-carrier protein] <=> 3-Oxohexanoyl-[acp] + CO2 + Acyl-carrier protein (R04952, EC 2.3.1.179). Catalysed by 3-oxoacyl-[acyl-carrier-protein] synthase II: G432_01795.
(6) 3-Oxohexanoyl-[acp] <=> (3R)-3-Hydroxyhexanoyl-[acyl-carrier protein]. (3R)-3-Hydroxyhexanoyl-[acyl-carrier protein] + NADP+ <=> 3-Oxohexanoyl-[acp] + NADPH + H+ (R04953, EC 1.1.1.100). Catalysed by 3-oxoacyl-[acyl-carrier protein] reductase: G432_01050, G432_01805, G432_04840, G432_05395, G432_16295, G432_16465, G432_16585, G432_16945.
(7) (3R)-3-Hydroxyhexanoyl-[acyl-carrier protein] <=> trans-Hex-2-enoyl-[acp]. (3R)-3-Hydroxyhexanoyl-[acyl-carrier protein] <=> trans-Hex-2-enoyl-[acp] + H2O (R04954, EC 4.2.1.59). Catalysed by 3-hydroxyacyl-[acyl-carrier-protein] dehydratase: G432_04240.
(8) trans-Hex-2-enoyl-[acp] <=> Hexanoyl-[acp]. Hexanoyl-[acp] + NAD+ <=> trans-Hex-2-enoyl-[acp] + NADH + H+ (R04955, EC 1.3.1.9). Catalysed by enoyl-[acyl-carrier protein] reductase I: G432_15220; enoyl-[acyl-carrier protein] reductase II: G432_17550. Alternatively: Hexanoyl-[acp] + NADP+ <=> trans-Hex-2-enoyl-[acp] + NADPH + H+ (R04956, EC 1.3.1.10). Catalysed by enoyl-[acyl-carrier protein] reductase I: G432_15220.
(9) Hexanoyl-[acp] + Malonyl-[acyl-carrier protein] <=> 3-Oxooctanoyl-[acp]. Hexanoyl-[acp] + Malonyl-[acyl-carrier protein] <=> 3-Oxooctanoyl-[acp] + CO2 + Acyl-carrier protein (R04957, EC 2.3.1.179). Catalysed by 3-oxoacyl-[acyl-carrier-protein] synthase II: G432_01795.
(10) 3-Oxooctanoyl-[acp] <=> (3R)-3-Hydroxyoctanoyl-[acyl-carrier protein]. (3R)-3-Hydroxyoctanoyl-[acyl-carrier protein] + NADP+ <=> 3-Oxooctanoyl-[acp] + NADPH + H+ (R04536, EC 1.1.1.100). Catalysed by 3-oxoacyl-[acyl-carrier protein] reductase: G432_01050, G432_01805, G432_04840, G432_05395, G432_16295, G432_16465, G432_16585, G432_16945.
(11) (3R)-3-Hydroxyoctanoyl-[acyl-carrier protein] <=> trans-Oct-2-enoyl-[acp]. (3R)-3-Hydroxyoctanoyl-[acyl-carrier protein] <=> trans-Oct-2-enoyl-[acp] + H2O (R04537, EC 4.2.1.59). Catalysed by 3-hydroxyacyl-[acyl-carrier-protein] dehydratase: G432_04240.
(12) trans-Oct-2-enoyl-[acp] <=> Octanoyl-[acp]. Octanoyl-[acp] + NAD+ <=> trans-Oct-2-enoyl-[acp] + NADH + H+ (R04958, EC 1.3.1.9). Catalysed by enoyl-[acyl-carrier protein] reductase I: G432_15220; enoyl-[acyl-carrier protein] reductase II: G432_17550. Alternatively: Octanoyl-[acp] + NADP+ <=> trans-Oct-2-enoyl-[acp] + NADPH + H+ (R04959, EC 1.3.1.10). Catalysed by enoyl-[acyl-carrier protein] reductase I: G432_15220.
(13) Octanoyl-[acp] + Malonyl-[acyl-carrier protein] <=> 3-Oxodecanoyl-[acp]. Octanoyl-[acp] + Malonyl-[acyl-carrier protein] <=> 3-Oxodecanoyl-[acp] + CO2 + Acyl-carrier protein (R04960, EC 2.3.1.179). Catalysed by 3-oxoacyl-[acyl-carrier-protein] synthase II: G432_01795.
(14) 3-Oxodecanoyl-[acp] <=> (3R)-3-Hydroxydecanoyl-[acyl-carrier protein]. (3R)-3-Hydroxydecanoyl-[acyl-carrier protein] + NADP+ <=> 3-Oxodecanoyl-[acp] + NADPH (R04534, EC 1.1.1.100). Catalysed by 3-oxoacyl-[acyl-carrier protein] reductase: G432_01050, G432_01805, G432_04840, G432_05395, G432_16295, G432_16465, G432_16585, G432_16945.
(15) (3R)-3-Hydroxydecanoyl-[acyl-carrier protein] <=> trans-Dec-2-enoyl-[acp]. (3R)-3-Hydroxydecanoyl-[acyl-carrier protein] <=> trans-Dec-2-enoyl-[acp] + H2O (R04535, EC 4.2.1.59). Catalysed by 3-hydroxyacyl-[acyl-carrier-protein] dehydratase: G432_04240.
(16) trans-Dec-2-enoyl-[acp] <=> Decanoyl-[acp]. Decanoyl-[acp] + NAD+ <=> trans-Dec-2-enoyl-[acp] + NADH + H+ (R04961, EC 1.3.1.9). Catalysed by enoyl-[acyl-carrier protein] reductase I: G432_15220; enoyl-[acyl-carrier protein] reductase II: G432_17550. Alternatively: Decanoyl-[acp] + NADP+ <=> trans-Dec-2-enoyl-[acp] + NADPH + H+ (R04962, EC 1.3.1.10). Catalysed by enoyl-[acyl-carrier protein] reductase I: G432_15220.
(17) Decanoyl-[acp] + Malonyl-[acyl-carrier protein] <=> 3-Oxododecanoyl-[acp]. Decanoyl-[acp] + Malonyl-[acyl-carrier protein] <=> 3-Oxododecanoyl-[acp] + CO2 + Acyl-carrier protein (R04963, EC 2.3.1.179). Catalysed by 3-oxoacyl-[acyl-carrier-protein] synthase II: G432_01795.
(18) 3-Oxododecanoyl-[acp] <=> (3R)-3-Hydroxydodecanoyl-[acyl-carrier protein]. (3R)-3-Hydroxydodecanoyl-[acyl-carrier protein] + NADP+ <=> 3-Oxododecanoyl-[acp] + NADPH + H+ (R04964, EC 1.1.1.100). Catalysed by 3-oxoacyl-[acyl-carrier protein] reductase: G432_01050, G432_01805, G432_04840, G432_05395, G432_16295, G432_16465, G432_16585, G432_16945.
(19) (3R)-3-Hydroxydodecanoyl-[acyl-carrier protein] <=> trans-Dodec-2-enoyl-[acp]. (3R)-3-Hydroxydodecanoyl-[acyl-carrier protein] <=> trans-Dodec-2-enoyl-[acp] + H2O (R04965, EC 4.2.1.59). Catalysed by 3-hydroxyacyl-[acyl-carrier-protein] dehydratase: G432_04240.
(20) trans-Dodec-2-enoyl-[acp] <=> Dodecanoyl-[acyl-carrier protein]. Dodecanoyl-[acyl-carrier protein] + NAD+ <=> trans-Dodec-2-enoyl-[acp] + NADH + H+ (R04724, EC 1.3.1.9). Catalysed by enoyl-[acyl-carrier protein] reductase I: G432_15220; enoyl-[acyl-carrier protein] reductase II: G432_17550. Alternatively: Dodecanoyl-[acyl-carrier protein] + NADP+ <=> trans-Dodec-2-enoyl-[acp] + NADPH + H+ (R04725, EC 1.3.1.10). Catalysed by enoyl-[acyl-carrier protein] reductase I: G432_15220.
(21) Dodecanoyl-[acyl-carrier protein] + Malonyl-[acyl-carrier protein] <=> 3-Oxotetradecanoyl-[acp]. Dodecanoyl-[acyl-carrier protein] + Malonyl-[acyl-carrier protein] <=> 3-Oxotetradecanoyl-[acp] + CO2 + Acyl-carrier protein (R04726, EC 2.3.1.179). Catalysed by 3-oxoacyl-[acyl-carrier-protein] synthase II: G432_01795.
(22) 3-Oxotetradecanoyl-[acp] <=> (3R)-3-Hydroxytetradecanoyl-[acyl-carrier protein]. (3R)-3-Hydroxytetradecanoyl-[acyl-carrier protein] + NADP+ <=> 3-Oxotetradecanoyl-[acp] + NADPH + H+ (R04566, EC 1.1.1.100). Catalysed by 3-oxoacyl-[acyl-carrier protein] reductase: G432_01050, G432_01805, G432_04840, G432_05395, G432_16295, G432_16465, G432_16585, G432_16945.
(23) (3R)-3-Hydroxytetradecanoyl-[acyl-carrier protein] <=> trans-Tetradec-2-enoyl-[acp]. (3R)-3-Hydroxytetradecanoyl-[acyl-carrier protein] <=> trans-Tetradec-2-enoyl-[acp] + H2O (R04568, EC 4.2.1.59). Catalysed by 3-hydroxyacyl-[acyl-carrier-protein] dehydratase: G432_04240.
(24) trans-Tetradec-2-enoyl-[acp] <=> Tetradecanoyl-[acp]. Tetradecanoyl-[acp] + NAD+ <=> trans-Tetradec-2-enoyl-[acp] + NADH + H+ (R04966, EC 1.3.1.9). Catalysed by enoyl-[acyl-carrier protein] reductase I: G432_15220; enoyl-[acyl-carrier protein] reductase II: G432_17550. Alternatively: Tetradecanoyl-[acp] + NADP+ <=> trans-Tetradec-2-enoyl-[acp] + NADPH + H+ (R04967, EC 1.3.1.10). Catalysed by enoyl-[acyl-carrier protein] reductase I: G432_15220.
(25) Tetradecanoyl-[acp] + Malonyl-[acyl-carrier protein] <=> 3-Oxohexadecanoyl-[acp]. Tetradecanoyl-[acp] + Malonyl-[acyl-carrier protein] <=> 3-Oxohexadecanoyl-[acp] + CO2 + Acyl-carrier protein (R04968, EC 2.3.1.179). Catalysed by 3-oxoacyl-[acyl-carrier-protein] synthase II: G432_01795.
(26) 3-Oxohexadecanoyl-[acp] <=> (3R)-3-Hydroxypalmitoyl-[acyl-carrier protein]. (3R)-3-Hydroxypalmitoyl-[acyl-carrier protein] + NADP+ <=> 3-Oxohexadecanoyl-[acp] + NADPH + H+ (R04543, EC 1.1.1.100). Catalysed by 3-oxoacyl-[acyl-carrier protein] reductase: G432_01050, G432_01805, G432_04840, G432_05395, G432_16295, G432_16465, G432_16585, G432_16945.
(27) (3R)-3-Hydroxypalmitoyl-[acyl-carrier protein] <=> trans-Hexadec-2-enoyl-[acp]. (3R)-3-Hydroxypalmitoyl-[acyl-carrier protein] <=> trans-Hexadec-2-enoyl-[acp] + H2O (R04544, EC 4.2.1.59). Catalysed by 3-hydroxyacyl-[acyl-carrier-protein] dehydratase: G432_04240.
(28) trans-Hexadec-2-enoyl-[acp] <=> Hexadecanoyl-[acp]. Hexadecanoyl-[acp] + NAD+ <=> trans-Hexadec-2-enoyl-[acp] + NADH + H+ (R04969, EC 1.3.1.9). Catalysed by enoyl-[acyl-carrier protein] reductase I: G432_15220; enoyl-[acyl-carrier protein] reductase II: G432_17550. Alternatively: Hexadecanoyl-[acp] + NADP+ <=> trans-Hexadec-2-enoyl-[acp] + NADPH + H+ (R04970, EC 1.3.1.10). Catalysed by enoyl-[acyl-carrier protein] reductase I: G432_15220.

beta-Oxidation (module M00087, complete in this genome):
(1) Palmitoyl-CoA <=> trans-Hexadec-2-enoyl-CoA. Palmitoyl-CoA + FAD <=> trans-Hexadec-2-enoyl-CoA + FADH2 (R01279, EC 1.3.8.7). Catalysed by acyl-CoA dehydrogenase: G432_01960, G432_10750, G432_20540.
(2) trans-Hexadec-2-enoyl-CoA <=> (S)-3-Hydroxyhexadecanoyl-CoA. (S)-3-Hydroxyhexadecanoyl-CoA <=> trans-Hexadec-2-enoyl-CoA + H2O (R04738, EC 4.2.1.17). Catalysed by enoyl-CoA hydratase: G432_12780.
(3) (S)-3-Hydroxyhexadecanoyl-CoA <=> 3-Oxopalmitoyl-CoA. (S)-3-Hydroxyhexadecanoyl-CoA + NAD+ <=> 3-Oxopalmitoyl-CoA + NADH + H+ (R04737, EC 1.1.1.35). Catalysed by 3-hydroxyacyl-CoA dehydrogenase: G432_01020, G432_10735.
(4) 3-Oxopalmitoyl-CoA <=> Tetradecanoyl-CoA + Acetyl-CoA. Tetradecanoyl-CoA + Acetyl-CoA <=> CoA + 3-Oxopalmitoyl-CoA (R03991, EC 2.3.1.16). Catalysed by acetyl-CoA acyltransferase: G432_01025.
(5) Tetradecanoyl-CoA <=> trans-Tetradec-2-enoyl-CoA. Tetradecanoyl-CoA + FAD <=> trans-Tetradec-2-enoyl-CoA + FADH2 (R03990, EC 1.3.8.7). Catalysed by acyl-CoA dehydrogenase: G432_01960, G432_10750, G432_20540.
(6) trans-Tetradec-2-enoyl-CoA <=> (S)-3-Hydroxytetradecanoyl-CoA. (S)-3-Hydroxytetradecanoyl-CoA <=> trans-Tetradec-2-enoyl-CoA + H2O (R04740, EC 4.2.1.17). Catalysed by enoyl-CoA hydratase: G432_12780.
(7) (S)-3-Hydroxytetradecanoyl-CoA <=> 3-Oxotetradecanoyl-CoA. (S)-3-Hydroxytetradecanoyl-CoA + NAD+ <=> 3-Oxotetradecanoyl-CoA + NADH (R04739, EC 1.1.1.35). Catalysed by 3-hydroxyacyl-CoA dehydrogenase: G432_01020, G432_10735.
(8) 3-Oxotetradecanoyl-CoA <=> Lauroyl-CoA + Acetyl-CoA. Lauroyl-CoA + Acetyl-CoA <=> CoA + 3-Oxotetradecanoyl-CoA (R03858, EC 2.3.1.16). Catalysed by acetyl-CoA acyltransferase: G432_01025.
(9) Lauroyl-CoA <=> 2-trans-Dodecenoyl-CoA. Lauroyl-CoA + FAD <=> 2-trans-Dodecenoyl-CoA + FADH2 (R03857, EC 1.3.8.7). Catalysed by acyl-CoA dehydrogenase: G432_01960, G432_10750, G432_20540.
(10) 2-trans-Dodecenoyl-CoA <=> (S)-3-Hydroxydodecanoyl-CoA. (S)-3-Hydroxydodecanoyl-CoA <=> 2-trans-Dodecenoyl-CoA + H2O (R04170, EC 4.2.1.17). Catalysed by enoyl-CoA hydratase: G432_12780.
(11) (S)-3-Hydroxydodecanoyl-CoA <=> 3-Oxododecanoyl-CoA. (S)-3-Hydroxydodecanoyl-CoA + NAD+ <=> 3-Oxododecanoyl-CoA + NADH + H+ (R04741, EC 1.1.1.35). Catalysed by 3-hydroxyacyl-CoA dehydrogenase: G432_01020, G432_10735.
(12) 3-Oxododecanoyl-CoA <=> Decanoyl-CoA + Acetyl-CoA. Decanoyl-CoA + Acetyl-CoA <=> CoA + 3-Oxododecanoyl-CoA (R04742, EC 2.3.1.16). Catalysed by acetyl-CoA acyltransferase: G432_01025.
(13) Decanoyl-CoA <=> trans-Dec-2-enoyl-CoA. Decanoyl-CoA + FAD <=> trans-Dec-2-enoyl-CoA + FADH2 (R04754, EC 1.3.8.7). Catalysed by acyl-CoA dehydrogenase: G432_01960, G432_10750, G432_20540.
(14) trans-Dec-2-enoyl-CoA <=> (S)-Hydroxydecanoyl-CoA. (S)-Hydroxydecanoyl-CoA <=> trans-Dec-2-enoyl-CoA + H2O (R04744, EC 4.2.1.17). Catalysed by enoyl-CoA hydratase: G432_12780.
(15) (S)-Hydroxydecanoyl-CoA <=> 3-Oxodecanoyl-CoA. (S)-Hydroxydecanoyl-CoA + NAD+ <=> 3-Oxodecanoyl-CoA + NADH + H+ (R04743, EC 1.1.1.35). Catalysed by 3-hydroxyacyl-CoA dehydrogenase: G432_01020, G432_10735.
(16) 3-Oxodecanoyl-CoA <=> Octanoyl-CoA + Acetyl-CoA. Octanoyl-CoA + Acetyl-CoA <=> CoA + 3-Oxodecanoyl-CoA (R03778, EC 2.3.1.16). Catalysed by acetyl-CoA acyltransferase: G432_01025.
(17) Octanoyl-CoA <=> trans-Oct-2-enoyl-CoA. Octanoyl-CoA + FAD <=> trans-Oct-2-enoyl-CoA + FADH2 (R03777, EC 1.3.8.7). Catalysed by acyl-CoA dehydrogenase: G432_01960, G432_10750, G432_20540.
(18) trans-Oct-2-enoyl-CoA <=> (S)-3-Hydroxyoctanoyl-CoA. (S)-3-Hydroxyoctanoyl-CoA <=> trans-Oct-2-enoyl-CoA + H2O (R04746, EC 4.2.1.17). Catalysed by enoyl-CoA hydratase: G432_12780.
(19) (S)-3-Hydroxyoctanoyl-CoA <=> 3-Oxooctanoyl-CoA. (S)-3-Hydroxyoctanoyl-CoA + NAD+ <=> 3-Oxooctanoyl-CoA + NADH + H+ (R04745, EC 1.1.1.35). Catalysed by 3-hydroxyacyl-CoA dehydrogenase: G432_01020, G432_10735.
(20) 3-Oxooctanoyl-CoA <=> Hexanoyl-CoA + Acetyl-CoA. Hexanoyl-CoA + Acetyl-CoA <=> CoA + 3-Oxooctanoyl-CoA (R04747, EC 2.3.1.16). Catalysed by acetyl-CoA acyltransferase: G432_01025.
(21) Hexanoyl-CoA <=> trans-Hex-2-enoyl-CoA. Hexanoyl-CoA + FAD <=> trans-Hex-2-enoyl-CoA + FADH2 (R04751, EC 1.3.8.7). Catalysed by acyl-CoA dehydrogenase: G432_01960, G432_10750, G432_20540.
(22) trans-Hex-2-enoyl-CoA <=> (S)-Hydroxyhexanoyl-CoA. (S)-Hydroxyhexanoyl-CoA <=> trans-Hex-2-enoyl-CoA + H2O (R04749, EC 4.2.1.17). Catalysed by enoyl-CoA hydratase: G432_12780.
(23) (S)-Hydroxyhexanoyl-CoA <=> 3-Oxohexanoyl-CoA. (S)-Hydroxyhexanoyl-CoA + NAD+ <=> 3-Oxohexanoyl-CoA + NADH + H+ (R04748, EC 1.1.1.35). Catalysed by 3-hydroxyacyl-CoA dehydrogenase: G432_01020, G432_10735.
(24) 3-Oxohexanoyl-CoA <=> Butanoyl-CoA + Acetyl-CoA. Acetyl-CoA + Butanoyl-CoA <=> CoA + 3-Oxohexanoyl-CoA (R01177, EC 2.3.1.16, 2.3.1.9). Catalysed by acetyl-CoA C-acetyltransferase: G432_04820, G432_04855, G432_07385, G432_11360, G432_14485, G432_16160, G432_19925, G432_20865; acetyl-CoA acyltransferase: G432_01025.
(25) Butanoyl-CoA <=> Crotonoyl-CoA. Butanoyl-CoA + FAD <=> FADH2 + Crotonoyl-CoA (R01175, EC 1.3.8.7). Catalysed by acyl-CoA dehydrogenase: G432_01960, G432_10750, G432_20540.
(26) Crotonoyl-CoA <=> (S)-3-Hydroxybutanoyl-CoA. (S)-3-Hydroxybutanoyl-CoA <=> Crotonoyl-CoA + H2O (R03026, EC 4.2.1.17). Catalysed by enoyl-CoA hydratase: G432_12780.
(27) (S)-3-Hydroxybutanoyl-CoA <=> Acetoacetyl-CoA. (S)-3-Hydroxybutanoyl-CoA + NAD+ <=> Acetoacetyl-CoA + NADH + H+ (R01975, EC 1.1.1.35). Catalysed by 3-hydroxyacyl-CoA dehydrogenase: G432_01020, G432_10735.
(28) Acetoacetyl-CoA <=> Acetyl-CoA. 2 Acetyl-CoA <=> CoA + Acetoacetyl-CoA (R00238, EC 2.3.1.16, 2.3.1.9). Catalysed by acetyl-CoA C-acetyltransferase: G432_04820, G432_04855, G432_07385, G432_11360, G432_14485, G432_16160, G432_19925, G432_20865; acetyl-CoA acyltransferase: G432_01025.

Citrate cycle (TCA cycle, Krebs cycle) (module M00009, complete in this genome):
(1) Acetyl-CoA + Oxaloacetate <=> Citrate. Citrate + CoA <=> Acetyl-CoA + H2O + Oxaloacetate (R00351, EC 2.3.3.1). Catalysed by citrate synthase: G432_02790.
(2) Citrate <=> Isocitrate. Citrate <=> cis-Aconitate + H2O (R01325, EC 4.2.1.3). Catalysed by aconitate hydratase: G432_10690. Then: Isocitrate <=> cis-Aconitate + H2O (R01900, EC 4.2.1.3). Catalysed by aconitate hydratase: G432_10690. Alternatively: Citrate <=> Isocitrate (R01324, EC 4.2.1.3). Catalysed by aconitate hydratase: G432_10690.
(3) Isocitrate <=> 2-Oxoglutarate. Isocitrate + NADP+ <=> Oxalosuccinate + NADPH + H+ (R01899, EC 1.1.1.42). Catalysed by isocitrate dehydrogenase: G432_04315. Then: Oxalosuccinate <=> 2-Oxoglutarate + CO2 (R00268, EC 1.1.1.42). Catalysed by isocitrate dehydrogenase: G432_04315. Alternatively: Isocitrate + NADP+ <=> 2-Oxoglutarate + CO2 + NADPH + H+ (R00267, EC 1.1.1.42). Catalysed by isocitrate dehydrogenase: G432_04315.
(4) 2-Oxoglutarate + Enzyme N6-(lipoyl)lysine => [Dihydrolipoyllysine-residue succinyltransferase] S-succinyldihydrolipoyllysine. 2-Oxoglutarate + Thiamin diphosphate <=> 3-Carboxy-1-hydroxypropyl-ThPP + CO2 (R00621, EC 1.2.4.2). Catalysed by 2-oxoglutarate dehydrogenase E1 component: sucA (G432_03955). Then: 3-Carboxy-1-hydroxypropyl-ThPP + Enzyme N6-(lipoyl)lysine <=> [Dihydrolipoyllysine-residue succinyltransferase] S-succinyldihydrolipoyllysine + Thiamin diphosphate (R03316, EC 1.2.4.2). Catalysed by 2-oxoglutarate dehydrogenase E1 component: sucA. Alternatively: 2-Oxoglutarate + Enzyme N6-(lipoyl)lysine <=> [Dihydrolipoyllysine-residue succinyltransferase] S-succinyldihydrolipoyllysine + CO2 (R01700, EC 1.2.4.2). Catalysed by 2-oxoglutarate dehydrogenase E1 component: sucA.
(5) [Dihydrolipoyllysine-residue succinyltransferase] S-succinyldihydrolipoyllysine => Succinyl-CoA + Enzyme N6-(dihydrolipoyl)lysine. Succinyl-CoA + Enzyme N6-(dihydrolipoyl)lysine <=> CoA + [Dihydrolipoyllysine-residue succinyltransferase] S-succinyldihydrolipoyllysine (R02570, EC 2.3.1.61). Catalysed by 2-oxoglutarate dehydrogenase E2 component (dihydrolipoamide succinyltransferase): G432_03950.
(6) Enzyme N6-(dihydrolipoyl)lysine <=> Enzyme N6-(lipoyl)lysine. Enzyme N6-(dihydrolipoyl)lysine + NAD+ <=> Enzyme N6-(lipoyl)lysine + NADH + H+ (R07618, EC 1.8.1.4). Catalysed by dihydrolipoyl dehydrogenase: G432_03945, G432_08180.
* Alternative to steps 4-5: 2-Oxoglutarate <=> Succinyl-CoA. 2 Reduced ferredoxin + Succinyl-CoA + CO2 + 2 H+ <=> 2 Oxidized ferredoxin + 2-Oxoglutarate + CoA (R01197, EC 1.2.7.11, 1.2.7.3). Catalysed by 2-oxoglutarate/2-oxoacid ferredoxin oxidoreductase subunit alpha: G432_16705; 2-oxoglutarate/2-oxoacid ferredoxin oxidoreductase subunit beta: G432_16710.
(7) Succinyl-CoA <=> Succinate. ATP + Succinate + CoA <=> ADP + Orthophosphate + Succinyl-CoA (R00405, EC 6.2.1.5). Catalysed by succinyl-CoA synthetase alpha subunit: G432_03960; succinyl-CoA synthetase beta subunit: sucC (G432_10020). Alternatively: Succinyl-CoA + Acetate <=> Acetyl-CoA + Succinate (R10343, EC 2.8.3.18). Catalysed by succinyl-CoA:acetate CoA-transferase: G432_03675.
(8) Succinate <=> Fumarate. Quinone + Succinate <=> Hydroquinone + Fumarate (R02164, EC 1.3.5.1). Catalysed by succinate dehydrogenase flavoprotein subunit: sdhA (G432_04335); succinate dehydrogenase iron-sulfur subunit: sdhB (G432_04340); succinate dehydrogenase cytochrome b subunit: G432_04325; succinate dehydrogenase membrane anchor subunit: G432_04330.
(9) Fumarate <=> (S)-Malate. (S)-Malate <=> Fumarate + H2O (R01082, EC 4.2.1.2). Catalysed by fumarate hydratase, class I: G432_13120; fumarate hydratase, class II: fumC (G432_10410).
(10) (S)-Malate <=> Oxaloacetate. (S)-Malate + NAD+ <=> Oxaloacetate + NADH + H+ (R00342, EC 1.1.1.37). Catalysed by malate dehydrogenase: G432_03965.

De novo purine biosynthesis, PRPP + glutamine => IMP (module M00048, complete in this genome):
(1) 5-Phospho-alpha-D-ribose 1-diphosphate + L-Glutamine <=> 5-Phosphoribosylamine. 5-Phosphoribosylamine + Diphosphate + L-Glutamate <=> L-Glutamine + 5-Phospho-alpha-D-ribose 1-diphosphate + H2O (R01072, EC 2.4.2.14). Catalysed by amidophosphoribosyltransferase: G432_17360.
(2) 5-Phosphoribosylamine <=> 5'-Phosphoribosylglycinamide. ATP + 5-Phosphoribosylamine + Glycine <=> ADP + Orthophosphate + 5'-Phosphoribosylglycinamide (R04144, EC 6.3.4.13). Catalysed by phosphoribosylamine---glycine ligase: G432_09025.
(3) 5'-Phosphoribosylglycinamide <=> 5'-Phosphoribosyl-N-formylglycinamide. 10-Formyltetrahydrofolate + 5'-Phosphoribosylglycinamide <=> Tetrahydrofolate + 5'-Phosphoribosyl-N-formylglycinamide (R04325, EC 2.1.2.2). Catalysed by phosphoribosylglycinamide formyltransferase 1: G432_17960. Alternatively: Formate + ATP + 5'-Phosphoribosylglycinamide <=> ADP + Orthophosphate + 5'-Phosphoribosyl-N-formylglycinamide (R06974, EC 6.3.1.21). Catalysed by phosphoribosylglycinamide formyltransferase 2: purT (G432_11575).
(4) 5'-Phosphoribosyl-N-formylglycinamide <=> 2-(Formamido)-N1-(5'-phosphoribosyl)acetamidine. ATP + 5'-Phosphoribosyl-N-formylglycinamide + L-Glutamine + H2O <=> ADP + Orthophosphate + 2-(Formamido)-N1-(5'-phosphoribosyl)acetamidine + L-Glutamate (R04463, EC 6.3.5.3). Catalysed by phosphoribosylformylglycinamidine synthase subunit PurS: G432_17765; phosphoribosylformylglycinamidine synthase subunit PurQ / glutaminase: G432_17760; phosphoribosylformylglycinamidine synthase subunit PurL: G432_05625.
(5) 2-(Formamido)-N1-(5'-phosphoribosyl)acetamidine <=> Aminoimidazole ribotide. ATP + 2-(Formamido)-N1-(5'-phosphoribosyl)acetamidine <=> ADP + Orthophosphate + Aminoimidazole ribotide (R04208, EC 6.3.3.1). Catalysed by phosphoribosylformylglycinamidine cyclo-ligase: G432_17965.
(6) Aminoimidazole ribotide <=> 5-Carboxyamino-1-(5-phospho-D-ribosyl)imidazole. ATP + Aminoimidazole ribotide + HCO3- <=> ADP + Orthophosphate + 5-Carboxyamino-1-(5-phospho-D-ribosyl)imidazole (R07404, EC 6.3.4.18). Catalysed by 5-(carboxyamino)imidazole ribonucleotide synthase: G432_10010.
(7) 5-Carboxyamino-1-(5-phospho-D-ribosyl)imidazole <=> 1-(5-Phospho-D-ribosyl)-5-amino-4-imidazolecarboxylate (R07405, EC 5.4.99.18). Catalysed by 5-(carboxyamino)imidazole ribonucleotide mutase: purE (G432_10005).
(8) 1-(5-Phospho-D-ribosyl)-5-amino-4-imidazolecarboxylate <=> 1-(5'-Phosphoribosyl)-5-amino-4-(N-succinocarboxamide)-imidazole. ATP + 1-(5-Phospho-D-ribosyl)-5-amino-4-imidazolecarboxylate + L-Aspartate <=> ADP + Orthophosphate + 1-(5'-Phosphoribosyl)-5-amino-4-(N-succinocarboxamide)-imidazole (R04591, EC 6.3.2.6). Catalysed by phosphoribosylaminoimidazole-succinocarboxamide synthase: G432_17770.
(9) 1-(5'-Phosphoribosyl)-5-amino-4-(N-succinocarboxamide)-imidazole <=> 1-(5'-Phosphoribosyl)-5-amino-4-imidazolecarboxamide. 1-(5'-Phosphoribosyl)-5-amino-4-(N-succinocarboxamide)-imidazole <=> Fumarate + 1-(5'-Phosphoribosyl)-5-amino-4-imidazolecarboxamide (R04559, EC 4.3.2.2). Catalysed by adenylosuccinate lyase: G432_01195.
(10) 1-(5'-Phosphoribosyl)-5-amino-4-imidazolecarboxamide <=> 1-(5'-Phosphoribosyl)-5-formamido-4-imidazolecarboxamide. 10-Formyltetrahydrofolate + 1-(5'-Phosphoribosyl)-5-amino-4-imidazolecarboxamide <=> Tetrahydrofolate + 1-(5'-Phosphoribosyl)-5-formamido-4-imidazolecarboxamide (R04560, EC 2.1.2.3). Catalysed by phosphoribosylaminoimidazolecarboxamide formyltransferase / IMP cyclohydrolase: purH (G432_07570).
(11) 1-(5'-Phosphoribosyl)-5-formamido-4-imidazolecarboxamide <=> IMP. IMP + H2O <=> 1-(5'-Phosphoribosyl)-5-formamido-4-imidazolecarboxamide (R01127, EC 3.5.4.10). Catalysed by phosphoribosylaminoimidazolecarboxamide formyltransferase / IMP cyclohydrolase: purH.

Valine/isoleucine biosynthesis, pyruvate => valine / 2-oxobutanoate => isoleucine (module M00019, complete in this genome):
(1) Pyruvate <=> (S)-2-Acetolactate. (S)-2-Acetolactate + CO2 <=> 2 Pyruvate (R00226, EC 2.2.1.6). Catalysed by acetolactate synthase I/II/III large subunit: G432_10855, G432_14070, G432_14435; acetolactate synthase I/III small subunit: ilvH (G432_14430).
(2) (S)-2-Acetolactate <=> 3-Hydroxy-3-methyl-2-oxobutanoic acid (R05071, EC 1.1.1.86). Catalysed by ketol-acid reductoisomerase: G432_14425.
(3) 3-Hydroxy-3-methyl-2-oxobutanoic acid => (R)-2,3-Dihydroxy-3-methylbutanoate. (R)-2,3-Dihydroxy-3-methylbutanoate + NADP+ <=> 3-Hydroxy-3-methyl-2-oxobutanoic acid + NADPH + H+ (R04440, EC 1.1.1.86). Catalysed by ketol-acid reductoisomerase: G432_14425.
* Alternative to steps 2-3: (S)-2-Acetolactate => (R)-2,3-Dihydroxy-3-methylbutanoate. (R)-2,3-Dihydroxy-3-methylbutanoate + NADP+ <=> (S)-2-Acetolactate + NADPH + H+ (R04439, EC 1.1.1.86). Catalysed by ketol-acid reductoisomerase: G432_14425.
(4) (R)-2,3-Dihydroxy-3-methylbutanoate <=> 3-Methyl-2-oxobutanoic acid. (R)-2,3-Dihydroxy-3-methylbutanoate <=> 3-Methyl-2-oxobutanoic acid + H2O (R04441, EC 4.2.1.9). Catalysed by dihydroxy-acid dehydratase: G432_16180.
(5) 3-Methyl-2-oxobutanoic acid <=> L-Valine. L-Valine + 2-Oxoglutarate <=> 3-Methyl-2-oxobutanoic acid + L-Glutamate (R01214, EC 2.6.1.42). Catalysed by branched-chain amino acid aminotransferase: G432_17220.
(6) New starting compound: 2-Oxobutanoate <=> (S)-2-Aceto-2-hydroxybutanoate. Pyruvate + 2-Oxobutanoate <=> (S)-2-Aceto-2-hydroxybutanoate + CO2 (R08648, EC 2.2.1.6). Catalysed by acetolactate synthase I/II/III large subunit: G432_10855, G432_14070, G432_14435; acetolactate synthase I/III small subunit: ilvH.
(7) (S)-2-Aceto-2-hydroxybutanoate <=> (R)-3-Hydroxy-3-methyl-2-oxopentanoate (R05069, EC 1.1.1.86). Catalysed by ketol-acid reductoisomerase: G432_14425.
(8) (R)-3-Hydroxy-3-methyl-2-oxopentanoate => (R)-2,3-Dihydroxy-3-methylpentanoate. (R)-2,3-Dihydroxy-3-methylpentanoate + NADP+ <=> (R)-3-Hydroxy-3-methyl-2-oxopentanoate + NADPH + H+ (R05068, EC 1.1.1.86). Catalysed by ketol-acid reductoisomerase: G432_14425.
(9) (R)-2,3-Dihydroxy-3-methylpentanoate <=> (S)-3-Methyl-2-oxopentanoic acid. (R)-2,3-Dihydroxy-3-methylpentanoate <=> (S)-3-Methyl-2-oxopentanoic acid + H2O (R05070, EC 4.2.1.9). Catalysed by dihydroxy-acid dehydratase: G432_16180.
(10) (S)-3-Methyl-2-oxopentanoic acid <=> L-Isoleucine. L-Isoleucine + 2-Oxoglutarate <=> (S)-3-Methyl-2-oxopentanoic acid + L-Glutamate (R02199, EC 2.6.1.42). Catalysed by branched-chain amino acid aminotransferase: G432_17220.

Histidine biosynthesis, PRPP => histidine (module M00026, complete in this genome):
(1) 5-Phospho-alpha-D-ribose 1-diphosphate <=> 1-(5-Phospho-D-ribosyl)-ATP. 1-(5-Phospho-D-ribosyl)-ATP + Diphosphate <=> ATP + 5-Phospho-alpha-D-ribose 1-diphosphate (R01071, EC 2.4.2.17). Catalysed by ATP phosphoribosyltransferase: hisG (G432_05715); ATP phosphoribosyltransferase regulatory subunit: G432_17670.
(2) 1-(5-Phospho-D-ribosyl)-ATP <=> Phosphoribosyl-AMP. 1-(5-Phospho-D-ribosyl)-ATP + H2O <=> Phosphoribosyl-AMP + Diphosphate (R04035, EC 3.6.1.31). Catalysed by phosphoribosyl-ATP pyrophosphohydrolase: hisE (G432_10440).
(3) Phosphoribosyl-AMP <=> 5-(5-Phospho-D-ribosylaminoformimino)-1-(5-phosphoribosyl)-imidazole-4-carboxamide. Phosphoribosyl-AMP + H2O <=> 5-(5-Phospho-D-ribosylaminoformimino)-1-(5-phosphoribosyl)-imidazole-4-carboxamide (R04037, EC 3.5.4.19). Catalysed by phosphoribosyl-AMP cyclohydrolase: G432_17365.
(4) 5-(5-Phospho-D-ribosylaminoformimino)-1-(5-phosphoribosyl)-imidazole-4-carboxamide <=> N-(5'-Phospho-D-1'-ribulosylformimino)-5-amino-1-(5''-phospho-D-ribosyl)-4-imidazolecarboxamide (R04640, EC 5.3.1.16). Catalysed by phosphoribosylformimino-5-aminoimidazole carboxamide ribotide isomerase: G432_10430.
(5) N-(5'-Phospho-D-1'-ribulosylformimino)-5-amino-1-(5''-phospho-D-ribosyl)-4-imidazolecarboxamide <=> D-erythro-1-(Imidazol-4-yl)glycerol 3-phosphate. N-(5'-Phospho-D-1'-ribulosylformimino)-5-amino-1-(5''-phospho-D-ribosyl)-4-imidazolecarboxamide + L-Glutamine <=> D-erythro-1-(Imidazol-4-yl)glycerol 3-phosphate + 1-(5'-Phosphoribosyl)-5-amino-4-imidazolecarboxamide + L-Glutamate (R04558, EC 4.3.2.10). Catalysed by imidazole glycerol-phosphate synthase subunit HisF: G432_10435; imidazole glycerol-phosphate synthase subunit HisH: hisH (G432_10425).
(6) D-erythro-1-(Imidazol-4-yl)glycerol 3-phosphate <=> 3-(Imidazol-4-yl)-2-oxopropyl phosphate. D-erythro-1-(Imidazol-4-yl)glycerol 3-phosphate <=> 3-(Imidazol-4-yl)-2-oxopropyl phosphate + H2O (R03457, EC 4.2.1.19). Catalysed by imidazoleglycerol-phosphate dehydratase: hisB (G432_10420).
(7) 3-(Imidazol-4-yl)-2-oxopropyl phosphate <=> L-Histidinol phosphate. L-Histidinol phosphate + 2-Oxoglutarate <=> 3-(Imidazol-4-yl)-2-oxopropyl phosphate + L-Glutamate (R03243, EC 2.6.1.9). Catalysed by histidinol-phosphate aminotransferase: G432_10460, G432_15015.
(8) L-Histidinol phosphate <=> L-Histidinol. L-Histidinol phosphate + H2O <=> L-Histidinol + Orthophosphate (R03013, EC 3.1.3.15). Catalysed by histidinol-phosphatase: G432_10615.
(9) L-Histidinol <=> L-Histidinal. L-Histidinol + NAD+ <=> L-Histidinal + NADH + H+ (R03012, EC 1.1.1.23). Catalysed by histidinol dehydrogenase: hisD (G432_05720).
(10) L-Histidinal <=> L-Histidine. L-Histidinal + H2O + NAD+ <=> L-Histidine + NADH + H+ (R01163, EC 1.1.1.23). Catalysed by histidinol dehydrogenase: hisD.

Glycolysis (Embden-Meyerhof pathway), glucose => pyruvate (module M00001, complete in this genome):
(1) alpha-D-Glucose <=> alpha-D-Glucose 6-phosphate. ATP + alpha-D-Glucose <=> ADP + alpha-D-Glucose 6-phosphate (R01786, EC 2.7.1.2). Catalysed by glucokinase: G432_11085, G432_16650.
(2) alpha-D-Glucose 6-phosphate <=> D-Fructose 6-phosphate (R13199, EC 5.3.1.9). Catalysed by glucose-6-phosphate isomerase: pgi (G432_01235).
(3) D-Fructose 6-phosphate <=> D-Fructose 1,6-bisphosphate. ATP + D-Fructose 6-phosphate <=> ADP + D-Fructose 1,6-bisphosphate (R00756, EC 2.7.1.11). Catalysed by 6-phosphofructokinase 2: G432_13180.
(4) D-Fructose 1,6-bisphosphate <=> Glycerone phosphate + D-Glyceraldehyde 3-phosphate (R01068, EC 4.1.2.13). Catalysed by fructose-bisphosphate aldolase, class I: G432_17830.
(5) Glycerone phosphate <=> D-Glyceraldehyde 3-phosphate. D-Glyceraldehyde 3-phosphate <=> Glycerone phosphate (R01015, EC 5.3.1.1). Catalysed by triosephosphate isomerase (TIM): tpiA (G432_02730).
(6) D-Glyceraldehyde 3-phosphate <=> 3-Phospho-D-glyceroyl phosphate. D-Glyceraldehyde 3-phosphate + Orthophosphate + NAD+ <=> 3-Phospho-D-glyceroyl phosphate + NADH + H+ (R01061, EC 1.2.1.12). Catalysed by glyceraldehyde 3-phosphate dehydrogenase (phosphorylating): G432_17810.
(7) 3-Phospho-D-glyceroyl phosphate <=> 3-Phospho-D-glycerate. ATP + 3-Phospho-D-glycerate <=> ADP + 3-Phospho-D-glyceroyl phosphate (R01512, EC 2.7.2.3). Catalysed by phosphoglycerate kinase: pgk (G432_17820).
